LPL_RA11 (Devlin-Moyer/macaw): flavin biosynthesis III (fungi)
Organism: Lactiplantibacillus plantarum WCFS1
6 reactions and 8 genes.

1. 5-amino-6-(5-phospho-D-ribitylamino)uracil phosphatase, EC 3.1.3.104
   5-amino-6-(5-phospho-D-ribitylamino)uracil + H2O => 5-amino-6-(D-ribitylamino)uracil + phosphate  (system)
   Genes: lp_0395 or lp_0805 or lp_1876

2. 6,7-dimethyl-8-ribityllumazine synthase, EC 2.5.1.78
   5-amino-6-(D-ribitylamino)uracil + 1-deoxy-L-glycero-tetrulose 4-phosphate => 6,7-dimethyl-8-(1-D-ribityl)lumazine + H+ + phosphate + 2 H2O  (system)
   Genes: lp_1438

3. riboflavine synthetase;riboflavin synthase;riboflaving synthase, EC 2.5.1.9
   2 6,7-dimethyl-8-(1-D-ribityl)lumazine + H+ => 5-amino-6-(D-ribitylamino)uracil + riboflavin  (system)
   Genes: lp_1436

4. riboflavin kinase, EC 2.7.1.26
   ATP + riboflavin => ADP + FMN + H+  (system)
   Genes: lp_0850 or lp_2031

5. FAD synthetase;FMN adenylyltransferase, EC 2.7.7.2
   ATP + FMN + H+ => FAD + diphosphate  (system)
   Genes: lp_0850 or lp_2031

6. GTP cyclohydrolase II, EC 3.5.4.25
   GTP + 3 H2O => 2,5-diamino-6-(5-phospho-D-ribosylamino)pyrimidin-4(3H)-one + formate + diphosphate + 2 H+  (system)
   Genes: lp_1437

Genes: lp_0850, lp_2031, lp_0395, lp_0805, lp_1876, lp_1438, lp_1436, lp_1437